Alanine, aspartate and glutamate metabolism - Neisseria meningitidis WUE 2594 (serogroup A)
KEGG pathway nmw00250
Organism: Neisseria meningitidis WUE 2594 (serogroup A) (Prokaryotes > Bacteria > Betaproteobacteria > Neisseria)
Projected from a reference pathway through KEGG orthologs, so not all of it need apply to this organism.
Class: Metabolism > Amino acid metabolism

[Reactions]
Succinate semialdehyde => Succinate. Succinate semialdehyde + NAD+ + H2O <=> Succinate + NADH + H+ (R00713, EC 1.2.1.16, 1.2.1.24). Catalysed by succinate-semialdehyde dehydrogenase / glutarate-semialdehyde dehydrogenase: gabD (NMAA_1191); succinate-semialdehyde dehydrogenase: NMAA_1080.
Succinate semialdehyde => Succinate. Succinate semialdehyde + NADP+ + H2O <=> Succinate + NADPH + H+ (R00714, EC 1.2.1.16, 1.2.1.79). Catalysed by succinate-semialdehyde dehydrogenase / glutarate-semialdehyde dehydrogenase: gabD; succinate-semialdehyde dehydrogenase: NMAA_1080.
L-Glutamate <=> Ammonia + 2-Oxoglutarate. L-Glutamate + NAD+ + H2O <=> 2-Oxoglutarate + Ammonia + NADH + H+ (R00243, EC 1.4.1.2). Catalysed by glutamate dehydrogenase: gdhB (NMAA_1182).
L-Glutamate <=> Ammonia + 2-Oxoglutarate. L-Glutamate + NADP+ + H2O <=> 2-Oxoglutarate + Ammonia + NADPH + H+ (R00248, EC 1.4.1.4). Catalysed by glutamate dehydrogenase (NADP+): gdhA (NMAA_1421).
L-Glutamate => L-Glutamine. ATP + L-Glutamate + Ammonia <=> ADP + Orthophosphate + L-Glutamine (R00253, EC 6.3.1.2). Catalysed by glutamine synthetase: glnA (NMAA_1570).
L-Glutamine => Ammonia + L-Glutamate. L-Glutamine + H2O <=> L-Glutamate + Ammonia (R00256, EC 6.3.5.5). Catalysed by carbamoyl-phosphate synthase large subunit: carB (NMAA_0293); carbamoyl-phosphate synthase small subunit: carA (NMAA_0297).
L-Glutamine => Carbamoyl phosphate. 2 ATP + L-Glutamine + HCO3- + H2O <=> 2 ADP + Orthophosphate + L-Glutamate + Carbamoyl phosphate (R00575, EC 6.3.5.5). Catalysed by carbamoyl-phosphate synthase large subunit: carB; carbamoyl-phosphate synthase small subunit: carA.
L-Glutamine => D-Glucosamine 6-phosphate. L-Glutamine + D-Fructose 6-phosphate <=> L-Glutamate + D-Glucosamine 6-phosphate (R00768, EC 2.6.1.16). Catalysed by glutamine---fructose-6-phosphate transaminase (isomerizing): glmS (NMAA_0021).
L-Glutamine => 5-Phosphoribosylamine. 5-Phosphoribosylamine + Diphosphate + L-Glutamate <=> L-Glutamine + 5-Phospho-alpha-D-ribose 1-diphosphate + H2O (R01072, EC 2.4.2.14). Catalysed by amidophosphoribosyltransferase: purF (NMAA_0527).
(S)-1-Pyrroline-5-carboxylate <=> L-Glutamate. (S)-1-Pyrroline-5-carboxylate + NAD+ + 2 H2O <=> L-Glutamate + NADH + H+ (R00707, EC 1.2.1.88). Catalysed by RHH-type transcriptional regulator, proline utilization regulon repressor / proline dehydrogenase / delta 1-pyrroline-5-carboxylate dehydrogenase: putA (NMAA_1533).
(S)-1-Pyrroline-5-carboxylate <=> L-Glutamate. (S)-1-Pyrroline-5-carboxylate + NADP+ + 2 H2O <=> L-Glutamate + NADPH + H+ (R00708, EC 1.2.1.88). Catalysed by RHH-type transcriptional regulator, proline utilization regulon repressor / proline dehydrogenase / delta 1-pyrroline-5-carboxylate dehydrogenase: putA.
L-Alanine <=> Pyruvate. L-Alanine + 2-Oxoglutarate <=> Pyruvate + L-Glutamate (R00258, EC 2.6.1.2). Catalysed by alanine-synthesizing transaminase: NMAA_1179.
L-Aspartate <=> Oxaloacetate. L-Aspartate + 2-Oxoglutarate <=> Oxaloacetate + L-Glutamate (R00355, EC 2.6.1.1). Catalysed by aspartate aminotransferase: aspC (NMAA_0383).
L-Aspartate => Oxaloacetate. L-Aspartate + H2O + Oxygen <=> Oxaloacetate + Ammonia + Hydrogen peroxide (R00357, EC 1.4.3.16). Catalysed by L-aspartate oxidase: nicB (NMAA_1538).
L-Asparagine => L-Aspartate. L-Asparagine + H2O <=> L-Aspartate + Ammonia (R00485, EC 3.5.1.1). Catalysed by L-asparaginase: NMAA_1405.
L-Aspartate => Fumarate. L-Aspartate <=> Fumarate + Ammonia (R00490, EC 4.3.1.1). Catalysed by aspartate ammonia-lyase: aspA (NMAA_0989).
L-Aspartate => N6-(1,2-Dicarboxyethyl)-AMP. GTP + IMP + L-Aspartate <=> GDP + Orthophosphate + N6-(1,2-Dicarboxyethyl)-AMP (R01135, EC 6.3.4.4). Catalysed by adenylosuccinate synthase: purA (NMAA_0643).
N6-(1,2-Dicarboxyethyl)-AMP => Fumarate. N6-(1,2-Dicarboxyethyl)-AMP <=> Fumarate + AMP (R01083, EC 4.3.2.2). Catalysed by adenylosuccinate lyase: purB (NMAA_1696).
L-Aspartate => N-Carbamoyl-L-aspartate. Carbamoyl phosphate + L-Aspartate <=> Orthophosphate + N-Carbamoyl-L-aspartate (R01397, EC 2.1.3.2). Catalysed by aspartate carbamoyltransferase catalytic subunit: pyrB (NMAA_1875); aspartate carbamoyltransferase regulatory subunit: pyrI (NMAA_1874).
L-Aspartate => N-(L-Arginino)succinate. ATP + L-Citrulline + L-Aspartate <=> AMP + Diphosphate + N-(L-Arginino)succinate (R01954, EC 6.3.4.5). Catalysed by argininosuccinate synthase: argG (NMAA_0041).
N-(L-Arginino)succinate => Fumarate. N-(L-Arginino)succinate <=> Fumarate + L-Arginine (R01086, EC 4.3.2.1). Catalysed by argininosuccinate lyase: argH (NMAA_0485).
